D-Glutamine and D-glutamate metabolism in Corynebacterium diphtheriae (strain BH8)
Subsystem of Path2Models BMID000000141587, a genome-scale metabolic model of Corynebacterium diphtheriae (strain BH8). It holds 6 reactions and 13 genes.
The model assigns no subsystems; reactions are grouped by the KEGG pathway of their KEGG reaction, so a group may be only a fragment of its pathway. Arrows are two-way because the pipeline did not curate directions.

1. UDP-N-acetylmuramoyl-L-alanine:D-glutamate ligase(ADP-forming) (MNXR5205_i), EC 6.3.2.9
   H(+) + ADP + phosphate + UDP-N-acetylmuramoyl-L-alanyl-D-glutamate(4-) <=> UDP-N-acetylmuramoyl-L-alaninate(3-) + ATP + D-glutamate  (intracellular)
   Genes: CDBH8_1586 or MetaCyc_GHAI_1623_MONOMER

2. glutamate racemase (MNXR31606_i), EC 5.1.1.3
   L-glutamate <=> D-glutamate  (intracellular)
   Genes: CDBH8_1821 or MetaCyc_GHAI_1867_MONOMER

3. UDP-N-acetylmuramate:L-alanine ligase (ADP-forming) (MNXR55986_i), EC 6.3.2.8
   H(+) + UDP-N-acetylmuramoyl-L-alaninate(3-) + ADP + phosphate <=> ATP + L-alanine zwitterion + UDP-N-acetyl-alpha-D-muramate  (intracellular)
   Genes: CDBH8_1583 or MetaCyc_GHAI_1620_MONOMER

4. L-Glutamine amidohydrolase (MNXR32746_i), EC 1.4.1.13, 1.4.7.1, 3.5.1.2, 3.5.1.38, 4.3.3.6, 6.3.5.4, 6.3.5.5
   H2O + L-glutamine zwitterion <=> NH4(+) + L-glutamate  (intracellular)
   Genes: CDBH8_1630 or CDBH8_1644 or MetaCyc_GHAI_1341_MONOMER or MetaCyc_GHAI_1342_MONOMER or MetaCyc_GHAI_1653_MONOMER

5. L-Glutamate:NADP+ oxidoreductase (deaminating) (MNXR33333_i), EC 1.4.1.13, 1.4.1.2, 1.4.1.3, 1.4.1.4
   H2O + NADP(+) + L-glutamate <=> H(+) + NH4(+) + 2-oxoglutarate + NADPH  (intracellular)
   Genes: CDBH8_1534 or MetaCyc_GHAI_1571_MONOMER

6. L-glutamate:NAD+ oxidoreductase (deaminating) (MNXR32818_i), EC 1.4.1.2, 1.4.1.3, 1.4.1.4
   H2O + NAD(+) + L-glutamate <=> H(+) + NADH(2-) + NH4(+) + 2-oxoglutarate  (intracellular)
   Genes: CDBH8_1534 or MetaCyc_GHAI_1571_MONOMER